EMBL GEMs Bacillus pseudofirmus OF4: Tyrosine, Tryptophan, and Phenylalanine Metabolism
Organism: Bacillus pseudofirmus OF4
19 reactions and 24 genes.
The model file names no subsystems; reactions are grouped by the subsystem or pathway that their identifiers have in BiGG, VMH, KEGG or MetaCyc, so a group may be only a fragment of its pathway.

1. 3-deoxy-D-arabino-heptulosonate 7-phosphate synthetase, EC 2.5.1.54
   D-Erythrose 4-phosphate + H2O + Phosphoenolpyruvate → 2-Dehydro-3-deoxy-D-arabino-heptonate 7-phosphate + Phosphate  (cytosol)
   Genes: WP_012960106.1

2. 3-dehydroquinate synthase, EC 4.2.3.4
   2-Dehydro-3-deoxy-D-arabino-heptonate 7-phosphate → 3-Dehydroquinate + Phosphate  (cytosol)
   Genes: WP_012958500.1

3. 3-dehydroquinate dehydratase, irreversible, EC 4.2.1.10
   3-Dehydroquinate → 3-Dehydroshikimate + H2O  (cytosol)
   Genes: WP_012959668.1

4. Shikimate dehydrogenase, EC 1.1.1.282
   3-Dehydroshikimate + H+ + NADPH ⇌ NADP+ + Shikimate  (cytosol)
   Genes: WP_012958061.1

5. Shikimate kinase, EC 2.7.1.71
   ATP + Shikimate → ADP + H+ + Shikimate 5-phosphate  (cytosol)
   Genes: WP_012959688.1

6. 3-phosphoshikimate 1-carboxyvinyltransferase, EC 2.5.1.19
   Phosphoenolpyruvate + Shikimate 5-phosphate ⇌ 5-O-(1-Carboxyvinyl)-3-phosphoshikimate + Phosphate  (cytosol)
   Genes: WP_012958510.1

7. Chorismate synthase, EC 4.2.3.5
   5-O-(1-Carboxyvinyl)-3-phosphoshikimate → Chorismate + Phosphate  (cytosol)
   Genes: WP_012958499.1

8. Anthranilate synthase, EC 4.1.3.27
   Chorismate + L-Glutamine → Anthranilate + L-Glutamate + H+ + Pyruvate  (cytosol)
   Genes: WP_012957097.1 and WP_012958502.1

9. Anthranilate phosphoribosyltransferase, EC 2.4.2.18
   Anthranilate + 5-Phospho-alpha-D-ribose 1-diphosphate → Diphosphate + N-(5-Phospho-D-ribosyl)anthranilate  (cytosol)
   Genes: WP_012958503.1

10. Phosphoribosylanthranilate isomerase (irreversible), EC 5.3.1.24
   N-(5-Phospho-D-ribosyl)anthranilate → 1-(2-Carboxyphenylamino)-1-deoxy-D-ribulose 5-phosphate  (cytosol)
   Genes: WP_012958505.1

11. Indole-3-glycerol-phosphate synthase, EC 4.1.1.48
   1-(2-Carboxyphenylamino)-1-deoxy-D-ribulose 5-phosphate + H+ → C'-(3-Indolyl)-glycerol 3-phosphate + CO2 + H2O  (cytosol)
   Genes: WP_012958504.1

12. Tryptophan synthase (indoleglycerol phosphate), EC 4.2.1.20
   C'-(3-Indolyl)-glycerol 3-phosphate + L-Serine → Glyceraldehyde 3-phosphate + H2O + L-Tryptophan  (cytosol)
   Genes: WP_012958507.1 and WP_041822712.1

13. Tryptophanase (L-tryptophan), EC 4.1.99.1
   H2O + L-Tryptophan ⇌ Indole + Ammonium + Pyruvate  (cytosol)

14. Tryptophan synthase (indole), EC 4.2.1.20
   Indole + L-Serine → H2O + L-Tryptophan  (cytosol)
   Genes: WP_041822712.1

15. Phenylalanine transaminase, EC 2.6.1.9
   2-Oxoglutarate + L-Phenylalanine ⇌ L-Glutamate + Phenylpyruvate  (cytosol)
   Genes: WP_012957590.1 or WP_012957672.1 or WP_012958508.1 or WP_012959156.1 or WP_012960409.1 or WP_087943516.1

16. Tyrosine transaminase, EC 2.6.1.1, 2.6.1.5, 2.6.1.57
   2-Oxoglutarate + L-Tyrosine ⇌ 3-(4-Hydroxyphenyl)pyruvate + L-Glutamate  (cytosol)
   Genes: WP_012957590.1 or WP_012957672.1 or WP_012958508.1 or WP_012959156.1 or WP_012960409.1

17. Chorismate mutase, EC 5.4.99.5
   Chorismate → Prephenate  (cytosol)
   Genes: WP_012957745.1 or WP_012958501.1 or WP_012960106.1

18. Prephenate dehydrogenase, EC 1.3.1.12
   NAD+ + Prephenate → 3-(4-Hydroxyphenyl)pyruvate + CO2 + NADH  (cytosol)
   Genes: WP_012958509.1

19. Prephenate dehydratase, EC 4.2.1.91
   H+ + Prephenate → CO2 + H2O + Phenylpyruvate  (cytosol)
   Genes: WP_012957746.1